Cardiolipin Biosynthesis CL(14:0/a-21:0/i-22:0/a-25:0) (PW204636)

Organism: Homo sapiens
Category: Metabolic

Description:
Cardiolipin (CL) is an important component of the inner mitochondrial membrane where it constitutes about 20% of the total lipid composition. It is essential for the optimal function of numerous enzymes that are involved in mitochondrial energy metabolism (Wikipedia). Cardiolipin biosynthesis occurs mainly in the mitochondria, but there also exists an alternative synthesis route for CDP-diacylglycerol that takes place in the endoplasmic reticulum. This second route may supplement this pathway. All membrane-localized enzymes are coloured dark green in the image. First, dihydroxyacetone phosphate (or glycerone phosphate) from glycolysis is used by the cytosolic enzyme glycerol-3-phosphate dehydrogenase [NAD(+)] to synthesize sn-glycerol 3-phosphate. Second, the mitochondrial outer membrane enzyme glycerol-3-phosphate acyltransferase esterifies an acyl-group to the sn-1 position of sn-glycerol 3-phosphate to form 1-acyl-sn-glycerol 3-phosphate (lysophosphatidic acid or LPA). Third, the enzyme 1-acyl-sn-glycerol-3-phosphate acyltransferase converts LPA into phosphatidic acid (PA or 1,2-diacyl-sn-glycerol 3-phosphate) by esterifying an acyl-group to the sn-2 position of the glycerol backbone. PA is then transferred to the inner mitochondrial membrane to continue cardiolipin synthesis. Fourth, magnesium-dependent phosphatidate cytidylyltransferase catalyzes the conversion of PA into CDP-diacylglycerol. Fifth, CDP-diacylglycerol--glycerol-3-phosphate 3-phosphatidyltransferase synthesizes phosphatidylglycerophosphate (PGP). Sixth, phosphatidylglycerophosphatase and protein-tyrosine phosphatase dephosphorylates PGP to form phosphatidylglycerol (PG). Last, cardiolipin synthase catalyzes the synthesis of cardiolipin by transferring a phosphatidyl group from a second CDP-diacylglycerol to PG. It requires a divalent metal cation cofactor.

Reactions among these elements:
1. Dihydroxyacetone phosphate + NADH => Glycerol 3-phosphate + NAD; catalysed by Glycerol-3-phosphate dehydrogenase [NAD(+)], cytoplasmic (GPD1)
2. Tetradecanoyl-CoA  + Glycerol 3-phosphate => Coenzyme A + LysoPA(14:0/0:0); catalysed by Glycerol-3-phosphate acyltransferase (GPAM), glycerol-3-phosphate acyltransferase

Proteins:
Glycerol-3-phosphate dehydrogenase [NAD(+)], cytoplasmic (GPD1, P21695); 1-Acyl-sn-glycerol-3-phosphate acyltransferase epsilon (AGPAT5, Q9NUQ2); Phosphatidate cytidylyltransferase 2 (CDS2, O95674); CDP-diacylglycerol--glycerol-3-phosphate 3-phosphatidyltransferase, mitochondrial (PGS1, Q32NB8); Phosphatidylglycerophosphatase and protein-tyrosine phosphatase 1 (PTPMT1, Q8WUK0); Cardiolipin synthase (CRLS1, Q9UJA2); Glycerol-3-phosphate acyltransferase

Genes in the diagram:
GPAM

Metabolites:
Anteisoheneicosanoyl-CoA; CDP-DG(i-22:0/a-25:0); Coenzyme A; Cytidine monophosphate; Cytidine triphosphate; Dihydroxyacetone phosphate; Glycerol 3-phosphate; Hydrogen Ion; LysoPA(14:0/0:0); NAD; NADH; PG(16:0/16:0); Phosphate; Pyrophosphate; Tetradecanoyl-CoA ; Water

References:
PMID 16678169, PMID 21173190, PMID 22409430, PMID 18238778, PMID 16460752